One subsystem of DL (cumbof/muODE), a genome-scale metabolic model of an organism or community that the file does not name: 6 reactions and 5 genes.

reaction | equation | compartment | EC | gene rule | PMID
Formate:tetrahydrofolate ligase (ADP-forming) | ATP + Formate + Tetrahydrofolate => Phosphate + ADP + 10-Formyltetrahydrofolate | cytosol | 6.3.4.3 | CP102280_1_2404 | -
5,10-Methenyltetrahydrofolate 5-hydrolase(decyclizing) | H2O + 5-10-Methenyltetrahydrofolate <=> H+ + 10-Formyltetrahydrofolate | cytosol | 3.5.4.9 | CP102280_1_1972 | -
5,10-Methylenetetrahydrofolate:glycine hydroxymethyltransferase | H2O + Glycine + 5-10-Methylenetetrahydrofolate <=> L-Serine + Tetrahydrofolate | cytosol | 2.1.2.1 | CP102280_1_1044 or CP102280_1_1716 | -
5,10-methylenetetrahydromethanopterin:glycine hydroxymethyltransferase | L-Serine + H4MPT => H2O + Glycine + 5,10-Methylenetetrahydromethanopterin | cytosol | 2.1.2.1 | CP102280_1_1044 or CP102280_1_1716 | - Closed in the default model.
glycine synthase | NAD + Glycine + Tetrahydrofolate => CO2 + NADH + NH3 + 5-10-Methylenetetrahydrofolate | cytosol | 1.4.4.2 | CP102280_1_1713 | -
5,10-methylenetetrahydrofolate:NADP+ oxidoreductase | NADP + 5-10-Methylenetetrahydrofolate <=> NADPH + 5-10-Methenyltetrahydrofolate | cytosol | 1.5.1.5 | CP102280_1_1972 | -

Subsystem: folate transformations I